One subsystem of lane122s000517_bin.1.p (franciscozorrilla/soil_auxo), a genome-scale metabolic model of an organism or community that the file does not name: 10 reactions and 1 gene.
The model file names no subsystems; reactions are grouped by the subsystem or pathway that their identifiers have in BiGG, VMH, KEGG or MetaCyc, so a group may be only a fragment of its pathway.

1. Aminopeptidase
   Gly asn L + H2O ⇌ L-Asparagine + Glycine  (cytosol)

2. Aminopeptidase
   Gly asp L + H2O ⇌ L-Aspartate + Glycine  (cytosol)

3. Aminopeptidase
   Ala L asp L + H2O ⇌ L-Alanine + L-Aspartate  (cytosol)

4. L-alanine dehydrogenase, EC 1.4.1.1
   L-Alanine + H2O + Nicotinamide adenine dinucleotide → H+ + Nicotinamide adenine dinucleotide - reduced + Ammonium + Pyruvate  (cytosol)
   Genes: NODE_2_length_853550_cov_63_413624_136

5. Aminopeptidase
   H2O + H+ + Met L ala L C8H16N2O3S ⇌ L-Alanine + L-Methionine  (cytosol)

6. Aminopeptidase
   Ala L glu L + H2O ⇌ L-Alanine + L-Glutamate  (cytosol)

7. Aminopeptidase
   Gly glu L + H2O ⇌ L-Glutamate + Glycine  (cytosol)

8. Ornithine transacetylase, EC 2.3.1.35
   N2-Acetyl-L-ornithine + L-Glutamate ⇌ N-Acetyl-L-glutamate + Ornithine  (cytosol)

9. Aminopeptidase
   Gly pro L C7H12N2O3 + H2O → Glycine + H+ + L-Proline  (cytosol)

10. 3',5'-bisphosphate nucleotidase
   H2O + Adenosine 3',5'-bisphosphate → AMP + Phosphate  (cytosol)

Subsystem: Amino Acid Metabolism